1324352.13 (emmamglass/ProbioticsAndWomensHealth): Fatty acid elongation
Organism: Chryseobacterium gallinarum
12 reactions and 5 genes.
The model file names no subsystems; reactions are grouped by the subsystem or pathway that their identifiers have in BiGG, VMH, KEGG or MetaCyc, so a group may be only a fragment of its pathway.
Identifiers like cgn:OK18_18085 are KEGG genes, often of other species, which seem to stand in for this genome's matching genes.

1. 3-Hydroxyacyl-Coa Dehydrogenase (C16:0) (rxn34739_c), EC 1.1.1.211, 1.1.1.35
   3-Oxopalmitoyl-CoA + NADH + H+ <-> (S)-3-Hydroxyhexadecanoyl-CoA + NAD  (cytosol)
   Genes: cgn:OK18_18085

2. 3-Hydroxyacyl-Coa Dehydrogenase (C10:0) (rxn34736_c), EC 1.1.1.211, 1.1.1.35
   3-Oxodecanoyl-CoA + NADH + H+ <-> (S)-Hydroxydecanoyl-CoA + NAD  (cytosol)
   Genes: cgn:OK18_18085

3. 3-Hydroxyacyl-Coa Dehydrogenase (C12:0) (rxn34737_c), EC 1.1.1.211, 1.1.1.35
   3-Oxododecanoyl-CoA + NADH + H+ <-> (S)-3-Hydroxydodecanoyl-CoA + NAD  (cytosol)
   Genes: cgn:OK18_18085

4. 3-Hydroxyacyl-Coa Dehydrogenase (C14:0) (rxn34738_c), EC 1.1.1.211, 1.1.1.35
   3-Oxotetradecanoyl-CoA + NADH + H+ <-> (S)-3-Hydroxytetradecanoyl-CoA + NAD  (cytosol)
   Genes: cgn:OK18_18085

5. 3-ketoacyl-CoA thiolase (rxn19982_c), EC 2.3.1.16
   CoA + 3-Oxododecanoyl-CoA <-> Decanoyl-CoA + Acetyl-CoA  (cytosol)
   Genes: cgn:OK18_18095 or cgn:OK18_10940

6. Acetyl-Coa C-Acyltransferase, Putative / 3-Ketoacyl-Coa Thiolase, Putative (rxn19980_c), EC 2.3.1.16, 2.3.1.9
   Acetyl-CoA + Butyryl-CoA <-> CoA + 3-Oxohexanoyl-CoA  (cytosol)
   Genes: cgn:OK18_18535 or cgn:OK18_18095 or cgn:OK18_08980 or cgn:OK18_10940

7. 3-Hydroxyacyl-Coa Dehydrogenase (C6:0) (rxn34734_c), EC 1.1.1.211, 1.1.1.35
   3-Oxohexanoyl-CoA + NADH + H+ <-> (S)-Hydroxyhexanoyl-CoA + NAD  (cytosol)
   Genes: cgn:OK18_18085

8. 3-ketoacyl-CoA thiolase (rxn19979_c), EC 2.3.1.155, 2.3.1.16
   CoA + 3-Oxopalmitoyl-CoA <-> Myristoyl-CoA + Acetyl-CoA  (cytosol)
   Genes: cgn:OK18_18095 or cgn:OK18_10940

9. Acetyl-Coa C-Acyltransferase, Putative / 3-Ketoacyl-Coa Thiolase, Putative (rxn19989_c), EC 2.3.1.16
   Acetyl-CoA + Hexanoyl-CoA <-> CoA + 3-Oxooctanoyl-CoA  (cytosol)
   Genes: cgn:OK18_18095 or cgn:OK18_10940

10. 3-Hydroxyacyl-Coa Dehydrogenase (C8:0) (rxn34735_c), EC 1.1.1.211, 1.1.1.35
   3-Oxooctanoyl-CoA + NADH + H+ <-> (S)-Hydroxyoctanoyl-CoA + NAD  (cytosol)
   Genes: cgn:OK18_18085

11. 3-ketoacyl-CoA thiolase (rxn19986_c), EC 2.3.1.16
   CoA + 3-Oxotetradecanoyl-CoA <-> Lauroyl-CoA + Acetyl-CoA  (cytosol)
   Genes: cgn:OK18_18095 or cgn:OK18_10940

12. 3-ketoacyl-CoA thiolase (rxn19988_c), EC 2.3.1.16
   CoA + 3-Oxodecanoyl-CoA <-> Octanoyl-CoA + Acetyl-CoA  (cytosol)
   Genes: cgn:OK18_18095 or cgn:OK18_10940

Genes: cgn:OK18_18085, cgn:OK18_18535, cgn:OK18_18095, cgn:OK18_08980, cgn:OK18_10940